blankName (saracardoso/Metabolic_Models): Transport reactions (part 19 of 23)
Organism: Homo sapiens
4034 reactions and 586 genes.

3259. Transport of 2-Hydroxy-Isovalerate (MAR11480)
   2-Hydroxy-Isovalerate [cytosol] <=> 2-Hydroxy-Isovalerate [extracellular]

3260. Transport of 2-Methyl-3-Hydroxy-Butyrate, Mitochondrial (MAR11483)
   2-Methyl-3-Hydroxy-Butyrate [mitochondria] => 2-Methyl-3-Hydroxy-Butyrate [cytosol] Closed in the default model.

3261. Transport of 2-Methyl-3-Hydroxy-Butyrate, Extracellular (MAR11484)
   2-Methyl-3-Hydroxy-Butyrate [cytosol] => 2-Methyl-3-Hydroxy-Butyrate [extracellular] Closed in the default model.

3262. Transport of 2-Methyl-3-Oxo-Valerate, Mitochondrial (MAR11488)
   2-Methyl-3-Oxo-Valerate [mitochondria] => 2-Methyl-3-Oxo-Valerate [cytosol] Closed in the default model.

3263. Transport of 2-Methyl-3-Hydroxy-Valerate (MAR11490)
   2-Methyl-3-Hydroxy-Valerate [cytosol] => 2-Methyl-3-Hydroxy-Valerate [extracellular] Closed in the default model.

3264. Transport of 3-Hydroxy-3-Methyl-Glutarate (MAR11493)
   3-Hydroxy-3-Methyl-Glutarate [cytosol] => 3-Hydroxy-3-Methyl-Glutarate [extracellular]

3265. Transport of 3-Methyl-Glutaconate, Mitochondrial (MAR11496)
   3-Methyl-Glutaconate [mitochondria] => 3-Methyl-Glutaconate [cytosol] Closed in the default model.

3266. Transport of 3-Methyl-Glutaconate, Extracellular (MAR11497)
   3-Methyl-Glutaconate [cytosol] => 3-Methyl-Glutaconate [extracellular] Closed in the default model.

3267. Transport of 3-Methyl-Glutarate (MAR11500)
   3-Methyl-Glutarate [cytosol] => 3-Methyl-Glutarate [extracellular] Closed in the default model.

3268. Transport of Propionyl-Glycine, Mitochondrial (MAR11503)
   Propionyl-Glycine [mitochondria] => Propionyl-Glycine [cytosol] Closed in the default model.

3269. Transport of Propionyl-Glycine, Extracellular (MAR11504)
   Propionyl-Glycine [cytosol] => Propionyl-Glycine [extracellular] Closed in the default model.

3270. Transport of Mevalonate-Lactone (MAR11507)
   Mevalonate-Lactone [cytosol] => Mevalonate-Lactone [extracellular]
   Evidence: PMID 11522061 Closed in the default model.

3271. Transport of Tiglylglycine, Mitochondrial (MAR11510)
   Tiglyl Glycine [mitochondria] => Tiglyl Glycine [cytosol] Closed in the default model.

3272. Transport of Tiglylglycine, Extracellular (MAR11511)
   Tiglyl Glycine [cytosol] => Tiglyl Glycine [extracellular] Closed in the default model.

3273. Transport of 3-Hydroxy-Glutarate, Mitochondrial (MAR11516)
   3-Hydroxy-Glutarate [mitochondria] => 3-Hydroxy-Glutarate [cytosol]
   Evidence: PMID 16573641, 18348873, 16111821

3274. Transport of 3-Hydroxy-Glutarate, Extracellular (MAR11517)
   3-Hydroxy-Glutarate [cytosol] => 3-Hydroxy-Glutarate [extracellular]
   Evidence: PMID 16573641, 18348873, 16111821

3275. Transport of Glutaconate, Mitochondrial (MAR11522)
   Glutaconate [mitochondria] => Glutaconate [cytosol]
   Evidence: PMID 15922108 Closed in the default model.

3276. Transport of Glutaconate, Extracellular (MAR11523)
   Glutaconate [cytosol] => Glutaconate [extracellular]
   Evidence: PMID 15922108 Closed in the default model.

3277. Transport of 3-Hydroxy-Isovalerate, Mitochondrial (MAR11526)
   3-Hydroxyisovaleric Acid [mitochondria] => 3-Hydroxyisovaleric Acid [cytosol]
   Evidence: PMID 4684367, 7116632 Closed in the default model.

3278. Transport of 3-Hydroxy-Isovalerate, Extracellular (MAR11527)
   3-Hydroxyisovaleric Acid [cytosol] => 3-Hydroxyisovaleric Acid [extracellular]
   Evidence: PMID 4684367, 7116632 Closed in the default model.

3279. Transport of 3-Hydroxy-Adipate, Peroxisomal (MAR11531)
   3-Hydroxy-Adipate [peroxisome] => 3-Hydroxy-Adipate [cytosol]
   Evidence: PMID 2739576 Closed in the default model.

3280. Transport of 3-Hydroxy-Adipate, Extracellular (MAR11532)
   3-Hydroxy-Adipate [cytosol] => 3-Hydroxy-Adipate [extracellular]
   Evidence: PMID 2739576 Closed in the default model.

3281. Transportof 3-Hydroxy-Sebacic Acid, Peroxisomal (MAR11536)
   3-Hydroxy-Sebacic Acid [peroxisome] => 3-Hydroxy-Sebacic Acid [cytosol]
   Evidence: PMID 8295400, 14708889, 1444166 Closed in the default model.

3282. Transport of 3-Hydroxy-Sebacic Acid, Extracellular (MAR11537), EC 2.3.1.1
   3-Hydroxy-Sebacic Acid [cytosol] => 3-Hydroxy-Sebacic Acid [extracellular]
   Evidence: PMID 8295400, 14708889, 1444166 Closed in the default model.

3283. Transport of 3-Hydoxy-Suberic Acid, Peroxisomal (MAR11541)
   3-Hydoxy-Suberic Acid [peroxisome] => 3-Hydoxy-Suberic Acid [cytosol]
   Evidence: PMID 2001377 Closed in the default model.

3284. Transport of 3-Hydoxy-Suberic Acid, Extracellular (MAR11542)
   3-Hydoxy-Suberic Acid [cytosol] => 3-Hydoxy-Suberic Acid [extracellular]
   Evidence: PMID 2001377 Closed in the default model.

3285. Transport of 5-Hydroxy-Hexanoate, Extracellular (MAR11546), EC 2.6.1.2
   5-Hydroxyhexanoic Acid [cytosol] => 5-Hydroxyhexanoic Acid [extracellular]
   Evidence: PMID 8371066 Closed in the default model.

3286. Transport of 7-Hydroxy-Octanoate, Extracellular (MAR11549)
   7-Hydroxy-Octanoate [cytosol] => 7-Hydroxy-Octanoate [extracellular]
   Evidence: PMID 8799296, 2094705 Closed in the default model.

3287. Transport of Ethylmalonic Acid (MAR11553)
   Ethylmalonic Acid [cytosol] => Ethylmalonic Acid [extracellular]
   Evidence: PMID 500826, 8283379, 22133302, 8725270 Closed in the default model.

3288. Transport of Hexanoyl-Glycine (MAR11556)
   Hexanoyl-Glycine [cytosol] => Hexanoyl-Glycine [extracellular]
   Evidence: PMID 500826, 8283379, 22133302, 8725270 Closed in the default model.

3289. Transport of Methyl-Succinate (MAR11560)
   Methyl-Succinate [cytosol] => Methyl-Succinate [extracellular]
   Evidence: PMID 8799296, 2094705 Closed in the default model.

3290. Transport of Suberyl-Glycine (MAR11563)
   Suberyl-Glycine [cytosol] => Suberyl-Glycine [extracellular]
   Evidence: PMID 2775902, 947635 Closed in the default model.

3291. Transport of 4-Hydroxy-Butyrate, Mitochondrial (MAR11566)
   4-Hydroxy-Butyrate [mitochondria] => 4-Hydroxy-Butyrate [cytosol]
   Evidence: PMID 9553943, 3126356

3292. Transport of 4-Hydroxy-Butyrate, Extracellular (MAR11567)
   4-Hydroxy-Butyrate [cytosol] => 4-Hydroxy-Butyrate [extracellular]
   Evidence: PMID 9553943, 3126356

3293. 1-Alkyl 2-Acylglycerol 3-Phosphocholine Transport (MAR11572), EC 3.6.3.44, 3.6.3.1
   1-alkyl-2-lysoglycerol-3-phosphocholine [cytosol] + ATP [cytosol] + H2O [cytosol] => 1-alkyl-2-lysoglycerol-3-phosphocholine [extracellular] + ADP [cytosol] + H+ [cytosol] + Pi [cytosol]
   Genes: ABCB4 or ATP8B1 or ATP8B2 or ABCA1 or ATP10A
   Evidence: PMID 9070263, 11355874, 25947375 Closed in the default model.

3294. Transport of 1-Alkyl 2-Acteylglycerol 3-Phosphocholine (MAR11582), EC 3.6.3.44, 3.6.3.1
   2-acetyl-1-alkyl-sn-glycero-3-phosphocholine [cytosol] + ATP [cytosol] + H2O [cytosol] => 2-acetyl-1-alkyl-sn-glycero-3-phosphocholine [extracellular] + ADP [cytosol] + H+ [cytosol] + Pi [cytosol]
   Genes: ABCB4 or ATP8B1 or ATP8B2 or ABCA1 or ATP10A
   Evidence: PMID 9070263, 11355874, 25947375 Closed in the default model.

3295. Transport of Sphingomyeline (MAR11629)
   SM pool [cytosol] => SM pool [extracellular]

3296. Extracellular Transport of Digalactosylceramidesulfate, Active Transport (MAR11648), EC 3.6.3.44
   ATP [cytosol] + digalactosylceramidesulfate [cytosol] + H2O [cytosol] => ADP [cytosol] + digalactosylceramidesulfate [extracellular] + H+ [cytosol] + Pi [cytosol]
   Genes: ABCB1 or ABCC1 Closed in the default model.

3297. Extracellular Transport of Sphingomyeline, Active Transport (MAR11695), EC 3.6.3.44
   ATP [cytosol] + H2O [cytosol] + SM pool [cytosol] => ADP [cytosol] + H+ [cytosol] + Pi [cytosol] + SM pool [extracellular]
   Genes: ABCB1 or ABCC1 Closed in the default model.

3298. Transport of 2-Hydroxy-Glutarate, Extracellular (MAR11733)
   2-Hydroxy-Glutarate [cytosol] => 2-Hydroxy-Glutarate [extracellular]
   Evidence: PMID 16573641 Closed in the default model.

3299. Transport of Glutarate, Extracellular (MAR11735)
   Glutarate [cytosol] => Glutarate [extracellular] Closed in the default model.

3300. Transport of 7Z, 10Z-Hexadecadienoic Acid into Cytosol (MAR11737)
   7Z,10Z-Hexadecadienoic Acid [mitochondria] + H+ [inner mitochondria] => H+ [mitochondria] + 7Z,10Z-Hexadecadienoic Acid [cytosol]
   Genes: UCP1
   Evidence: PMID 20388489, 18628202, 11446442, 10428973 Closed in the default model.

3301. Transport of 7Z, 10Z-Hexadecadienoic Acid into Extracellular Space (MAR11738)
   ATP [cytosol] + H2O [cytosol] + 7Z,10Z-Hexadecadienoic Acid [cytosol] => ADP [cytosol] + H+ [cytosol] + Pi [cytosol] + 7Z,10Z-Hexadecadienoic Acid [extracellular]
   Evidence: PMID 24653705, 9831619, 5555776, 23104810 Closed in the default model.

3302. Transport of 7, 10, 13-Hexadecatrienoic Acid into Cytosol (MAR11741)
   (Z,Z,Z)-7,10,13-Hexadecatrienoic Acid [mitochondria] + H+ [inner mitochondria] => H+ [mitochondria] + (Z,Z,Z)-7,10,13-Hexadecatrienoic Acid [cytosol]
   Genes: UCP1
   Evidence: PMID 20388489, 18628202, 11446442, 10428973 Closed in the default model.

3303. Transport of 7, 10, 13-Hexadecatrienoic Acid into Extracellular Space (MAR11742)
   ATP [cytosol] + H2O [cytosol] + (Z,Z,Z)-7,10,13-Hexadecatrienoic Acid [cytosol] => ADP [cytosol] + H+ [cytosol] + Pi [cytosol] + (Z,Z,Z)-7,10,13-Hexadecatrienoic Acid [extracellular]
   Evidence: PMID 24653705, 9831619, 5555776, 23104810 Closed in the default model.

3304. Transport of Trans-Delta-2-Heptadecanoic Acid, Mitochondrial (MAR11746)
   Trans-Delta-2-Heptadecanoic Acid [mitochondria] + H+ [inner mitochondria] => H+ [mitochondria] + Trans-Delta-2-Heptadecanoic Acid [cytosol]
   Genes: UCP1
   Evidence: PMID 20388489, 18628202, 11446442, 10428973 Closed in the default model.

3305. Transport of Trans-Delta-2-Heptadecanoic Acid, Extracellular (MAR11747)
   ATP [cytosol] + H2O [cytosol] + Trans-Delta-2-Heptadecanoic Acid [cytosol] => ADP [cytosol] + H+ [cytosol] + Pi [cytosol] + Trans-Delta-2-Heptadecanoic Acid [extracellular]
   Evidence: PMID 24653705, 9831619, 5555776, 23104810 Closed in the default model.

3306. Transport of Trans, Cis, Cis-2, 11, 14-Eicosatrienoic Acid (MAR11750)
   ATP [cytosol] + H2O [cytosol] + Trans,Cis,Cis-2,11,14-Eicosatrienoic Acid [cytosol] => ADP [cytosol] + H+ [cytosol] + Pi [cytosol] + Trans,Cis,Cis-2,11,14-Eicosatrienoic Acid [extracellular] Closed in the default model.

3307. Transport of 5, 8, 11, 14, 17-Eicosapentenoic Acid, Mitochondrial (MAR11753)
   5,8,11,14,17-Eicosapentenoic Acid [mitochondria] + H+ [inner mitochondria] => H+ [mitochondria] + 5,8,11,14,17-Eicosapentenoic Acid [cytosol]
   Genes: UCP1
   Evidence: PMID 20388489, 18628202, 11446442, 10428973 Closed in the default model.

3308. Transport of 5, 8, 11, 14, 17-Eicosapentenoic Acid, Extracellular Space (MAR11754)
   ATP [cytosol] + H2O [cytosol] + 5,8,11,14,17-Eicosapentenoic Acid [cytosol] => ADP [cytosol] + H+ [cytosol] + Pi [cytosol] + 5,8,11,14,17-Eicosapentenoic Acid [extracellular]
   Evidence: PMID 24653705, 9831619, 5555776, 23104810 Closed in the default model.

3309. Transport of Androst-4-Ene-3, 17-Dione, Extracellular (MAR11757)
   4-androstene-3,17-dione [cytosol] + ATP [cytosol] + H2O [cytosol] => ADP [cytosol] + H+ [cytosol] + Pi [cytosol] + 4-androstene-3,17-dione [extracellular]
   Genes: ABCB1
   Evidence: PMID 15290871

3310. Transport of 5Alpha-Androstane-3Alpha, 17Beta-Diol, Extracellular (MAR11761)
   5alpha-androstane-3alpha,17beta-diol [cytosol] + ATP [cytosol] + H2O [cytosol] => ADP [cytosol] + H+ [cytosol] + Pi [cytosol] + 5alpha-androstane-3alpha,17beta-diol [extracellular]
   Genes: ABCB1
   Evidence: PMID 15290871

3311. Transport of 2-Hydroxyestradiol-17Beta, Extracellular (MAR11762)
   2-hydroxyestradiol-17beta [cytosol] + ATP [cytosol] + H2O [cytosol] => ADP [cytosol] + H+ [cytosol] + Pi [cytosol] + 2-hydroxyestradiol-17beta [extracellular]
   Genes: ABCB1
   Evidence: PMID 15290871 Closed in the default model.

3312. Transport of 2-Methoxyestrone, Extracellular (MAR11763)
   2-methoxyestrone [cytosol] + ATP [cytosol] + H2O [cytosol] => ADP [cytosol] + H+ [cytosol] + Pi [cytosol] + 2-methoxyestrone [extracellular]
   Genes: ABCB1
   Evidence: PMID 15290871 Closed in the default model.

3313. Transport of 2-Methoxyestradiol-17Beta, Extracellular (MAR11764)
   2-methoxyestradiol-17beta [cytosol] + ATP [cytosol] + H2O [cytosol] => ADP [cytosol] + H+ [cytosol] + Pi [cytosol] + 2-methoxyestradiol-17beta [extracellular]
   Genes: ABCB1
   Evidence: PMID 15290871

3314. Transport of 21-Hydroxyallopregnanolone, Extracellular (MAR11765)
   21-hydroxyallopregnanolone [cytosol] + ATP [cytosol] + H2O [cytosol] => ADP [cytosol] + H+ [cytosol] + Pi [cytosol] + 21-hydroxyallopregnanolone [extracellular]
   Genes: ABCB1
   Evidence: PMID 15290871

3315. Transport of 11-Deoxycortisol, Extracellular (MAR11766)
   11-deoxycortisol [cytosol] + ATP [cytosol] + H2O [cytosol] => ADP [cytosol] + H+ [cytosol] + Pi [cytosol] + 11-deoxycortisol [extracellular]
   Genes: ABCB1
   Evidence: PMID 15290871

3316. Transport of 11-Deoxycorticosterone, Extracellular (MAR11767)
   11-deoxycorticosterone [cytosol] + ATP [cytosol] + H2O [cytosol] => ADP [cytosol] + H+ [cytosol] + Pi [cytosol] + 11-deoxycorticosterone [extracellular]
   Genes: ABCB1
   Evidence: PMID 15290871

3317. Transport of Pregnenolone, Extracellular (MAR11768)
   ATP [cytosol] + H2O [cytosol] + pregnenolone [cytosol] => ADP [cytosol] + H+ [cytosol] + Pi [cytosol] + pregnenolone [extracellular]
   Genes: ABCB1
   Evidence: PMID 15290871

3318. Transport of Allopregnanolone, Extracellular (MAR11769)
   allopregnanolone [cytosol] + ATP [cytosol] + H2O [cytosol] => ADP [cytosol] + H+ [cytosol] + Pi [cytosol] + allopregnanolone [extracellular]
   Genes: ABCB1
   Evidence: PMID 15290871

3319. Transport of 17Alpha-Hydroxyprogesterone, Extracellular (MAR11770)
   17alpha-hydroxyprogesterone [cytosol] + ATP [cytosol] + H2O [cytosol] => ADP [cytosol] + H+ [cytosol] + Pi [cytosol] + 17alpha-hydroxyprogesterone [extracellular]
   Genes: ABCB1
   Evidence: PMID 15290871

3320. Transport of 17Alpha-Hydroxypregnenolone, Extracellular (MAR11771)
   17alpha-hydroxypregnenolone [cytosol] + ATP [cytosol] + H2O [cytosol] => ADP [cytosol] + H+ [cytosol] + Pi [cytosol] + 17alpha-hydroxypregnenolone [extracellular]
   Genes: ABCB1
   Evidence: PMID 15290871

3321. Transport of 5Alpha-Pregnane-3, 20-Dione, Extracellular (MAR11772)
   5alpha-pregnane-3,20-dione [cytosol] + ATP [cytosol] + H2O [cytosol] => ADP [cytosol] + H+ [cytosol] + Pi [cytosol] + 5alpha-pregnane-3,20-dione [extracellular]
   Genes: ABCB1
   Evidence: PMID 15290871

3322. Transport of Pregnenolone Sulfate, Extracellular (MAR11773)
   ATP [cytosol] + H2O [cytosol] + pregnenolone sulfate [cytosol] => ADP [cytosol] + H+ [cytosol] + Pi [cytosol] + pregnenolone sulfate [extracellular]
   Genes: ABCB1
   Evidence: PMID 15290871

3323. Transport of 17Alpha-Hydroxypregnenolone Sulfate, Extracellular (MAR11774)
   17alpha-hydroxypregnenolone sulfate [cytosol] + ATP [cytosol] + H2O [cytosol] => ADP [cytosol] + H+ [cytosol] + Pi [cytosol] + 17alpha-hydroxypregnenolone sulfate [extracellular]
   Genes: ABCB1
   Evidence: PMID 15290871

3324. Transport (ATP-Dependent) into Extracellular Space (MAR11778), EC 3.6.3.44
   4-hydroxy-2-nonenal [cytosol] + ATP [cytosol] + H2O [cytosol] => ADP [cytosol] + H+ [cytosol] + Pi [cytosol] + 4-hydroxy-2-nonenal [extracellular]
   Genes: ABCC1
   Evidence: PMID 17121932

3325. Transport by Glut-5 Transporter into Extracellular Space (MAR11779)
   D-glucarate [extracellular] <=> D-glucarate [cytosol]
   Genes: SLC2A5
   Evidence: PMID 23084044
   Rhea 28477, 28474

3326. 2-Hydroxyphenylacetate Proton Symport, Cytosol (MAR11780), EC 3.6.3.44
   2-hydroxyphenylacetate [cytosol] + H+ [cytosol] <=> H+ [extracellular] + 2-hydroxyphenylacetate [extracellular]
   Genes: SLC16A1
   Evidence: PMID 15686408

3327. N (8)-Acetylspermidinium Transport, Cytosol (MAR11781)
   N8-acetylspermidine [cytosol] <=> N8-acetylspermidine [extracellular]
   Genes: SLC22A1
   Evidence: PMID 23851697

3328. Facilitated Diffusion Through Uniport Oct1 into Extracellular Space (MAR11782), EC 3.6.3.44
   N-methylhistamine [cytosol] => N-methylhistamine [extracellular]
   Genes: SLC22A3
   Evidence: PMID 12883891, 16648665 Closed in the default model.

3329. Facilitated Diffusion Through Uniport Oct2 into Extracellular Space (MAR11783)
   N-methylsalsolinol [cytosol] => N-methylsalsolinol [extracellular]
   Genes: SLC22A2
   Evidence: PMID 17460754 Closed in the default model.

3330. Facilitated Diffusion Through Uniport Oct2 into Extracellular Space (MAR11784), EC 3.6.3.44
   salsolinol [cytosol] <=> salsolinol [extracellular]
   Genes: SLC22A2
   Evidence: PMID 17460754

3331. Transport by Monocarboxylate Transporter-2 into Extracellular Space (MAR11785)
   H+ [extracellular] + 2-oxobutyrate [extracellular] <=> 2-oxobutyrate [cytosol] + H+ [cytosol]
   Genes: SLC16A7
   Evidence: PMID 9786900, 17502341

3332. MAR05348
   2-oxobutyrate [cytosol] + H+ [cytosol] => 2-oxobutyrate [mitochondria] + H+ [mitochondria]
   Genes: SLC16A8 or SLC16A6 or SLC16A7 or SLC16A3 or SLC16A1 or SLC16A4 or SLC16A5
   Evidence: PMID 12107270, 12739169, 12829793, 17245649, 18375207, 8476015, 8557697, 9786900
   MetaNetX MNXR94813

3333. MAR05349
   2-oxobutyrate [mitochondria] + H+ [inner mitochondria] => 2-oxobutyrate [cytosol] + H+ [mitochondria]
   Genes: SLC16A8 or SLC16A6 or SLC16A7 or SLC16A3 or SLC16A1 or SLC16A4 or SLC16A5
   Evidence: PMID 17603022, 6240978, 7876265
   MetaNetX MNXR105472 Closed in the default model.

3334. Transport by ABCg2 into Extracellular Space (MAR11786), EC 3.6.3.44
   ATP [cytosol] + H2O [cytosol] + protoporphyrin [cytosol] => ADP [cytosol] + H+ [cytosol] + Pi [cytosol] + protoporphyrin [extracellular]
   Genes: ABCG2
   Evidence: PMID 20705604

3335. Tyraminium Proton Symport, Cytosol (MAR11788), EC 3.6.3.44
   H+ [cytosol] + tyramine [cytosol] <=> H+ [extracellular] + tyramine [extracellular]
   Genes: SLC29A4
   Evidence: PMID 16099839

3336. Tryptaminium Transport, Cytosol (MAR11789)
   H+ [cytosol] + tryptamine [cytosol] => H+ [extracellular] + tryptamine [extracellular]
   Genes: SLC29A4
   Evidence: PMID 16099839, 22396231 Closed in the default model.

3337. Transport by Pmat Transporter into Extracellular Space (MAR11790), EC 3.6.3.44
   H+ [cytosol] + N-methylsalsolinol [cytosol] => H+ [extracellular] + N-methylsalsolinol [extracellular]
   Genes: SLC29A4
   Evidence: PMID 26376205 Closed in the default model.

3338. Transport in via Sodium Symport into Extracellular Space (MAR11791)
   Na+ [extracellular] + selenomethionine [extracellular] => Na+ [cytosol] + selenomethionine [cytosol]
   Genes: (CLTRN and SLC6A19) or (ACE2 and SLC6A19) or SLC38A1 or SLC38A2 or SLC22A5 or SLC6A14
   Evidence: PMID 2723818 Closed in the default model.

3339. Assumed Passive Diffusion into Extracellular Space (MAR11960)
   selenomethionine [extracellular] <=> selenomethionine [cytosol]

3340. Transport (ATP-Dependent) into Extracellular Space (MAR11793)
   5(S)-HEPE [cytosol] + ATP [cytosol] + H2O [cytosol] => ADP [cytosol] + H+ [cytosol] + Pi [cytosol] + 5(S)-HEPE [extracellular]
   Genes: ABCC1 or ABCC4
   Evidence: PMID 18353444, 23945567

3341. Transport (ATP-Dependent) into Extracellular Space (MAR11794), EC 3.6.3.44
   5,15-DiHETE [cytosol] + ATP [cytosol] + H2O [cytosol] => ADP [cytosol] + H+ [cytosol] + Pi [cytosol] + 5,15-DiHETE [extracellular]
   Genes: ABCC1 or ABCC4
   Evidence: PMID 18353444, 23945567

3342. Transport (ATP-Dependent) into Extracellular Space (MAR11795)
   15-deoxy-prostaglandin J2 [cytosol] + ATP [cytosol] + H2O [cytosol] => ADP [cytosol] + H+ [cytosol] + Pi [cytosol] + 15-deoxy-prostaglandin J2 [extracellular]
   Genes: ABCC1 or ABCC4
   Evidence: PMID 12835412, 18353444 Closed in the default model.

3343. Transport (ATP-Dependent) into Extracellular Space (MAR11796), EC 3.6.3.44
   11-dehydro-thromboxane B2 [cytosol] + ATP [cytosol] + H2O [cytosol] => ADP [cytosol] + H+ [cytosol] + Pi [cytosol] + 11-dehydro-thromboxane B2 [extracellular]
   Genes: ABCC1 or ABCC4
   Evidence: PMID 12835412, 18353444

3344. Transport by Ent1/Ent2 into Extracellular Space (MAR11801)
   quinonoid dihydrobiopterin [extracellular] <=> quinonoid dihydrobiopterin [cytosol]
   Genes: SLC29A1 or SLC29A2
   Evidence: PMID 20956085

3345. Export Mediated by ATP Binding Cassette (ABC) Transporters (MAR11802), EC 3.6.3.44
   ATP [cytosol] + H2O [cytosol] + sphingosine-1-phosphate [cytosol] => ADP [cytosol] + H+ [cytosol] + Pi [cytosol] + sphingosine-1-phosphate [extracellular]
   Genes: ABCC1 or ABCA1 Closed in the default model.

3346. Tyraminium Transport, Cytosol (MAR11806), EC 3.6.3.44
   tyramine [cytosol] => tyramine [extracellular]
   Genes: SLC22A2 or SLC22A3 or SLC22A1
   Evidence: PMID 16722235 Closed in the default model.

3347. Facilitated Diffusion Through Uniport Octs Transporters into Extracellular Space (MAR11807)
   1,3-diaminopropane [cytosol] <=> 1,3-diaminopropane [extracellular]
   Genes: SLC22A2 or SLC22A3 or SLC22A1
   Evidence: PMID 23458604, 21128598

3348. (3, 4-Dihydroxyphenyl)Acetate (Dopac) Transport, Cytosol (MAR11812)
   3,4-dihydroxyphenylacetate [cytosol] <=> 3,4-dihydroxyphenylacetate [extracellular]
   Genes: SLC22A8 or SLC22A6
   Evidence: PMID 14737013

3349. 3, 4-Dihydroxymandelate Transport, Cytosol (MAR11813)
   3,4-dihydroxymandelate [cytosol] <=> 3,4-dihydroxymandelate [extracellular]
   Genes: SLC22A8 or SLC22A6
   Evidence: PMID 14737013

3350. 5-Methoxytryptophol Transport, Cytosol (MAR11814)
   5-methoxytryptophol [cytosol] <=> 5-methoxytryptophol [extracellular]
   Genes: SLC22A8 or SLC22A6
   Evidence: PMID 14737013

3351. Transport of Isobutyrylglycine into Cytosol (MAR11816)
   isobutyrylglycine [mitochondria] => isobutyrylglycine [cytosol]
   Evidence: PMID 20836999

3352. Transport of Isobutyrylglycine into Extracellular Space (MAR11817), EC 3.1.2.2
   isobutyrylglycine [cytosol] => isobutyrylglycine [extracellular]
   Evidence: PMID 20836999

3353. Transport of N-Acetyl-L-Cysteine into Cytosol (MAR11819)
   N-acetyl-L-cysteine [mitochondria] <=> N-acetyl-L-cysteine [cytosol]

3354. Transport of N-Acetyl-L-Cysteine into Extracellular Space (MAR11820)
   N-acetyl-L-cysteine [cytosol] <=> N-acetyl-L-cysteine [extracellular]

3355. Transport of Trans-4-Coumarate, Mitochondrial (MAR11822)
   4-coumarate [mitochondria] => 4-coumarate [cytosol] Closed in the default model.

3356. Transport of 4-Hydroxybenzoate, Extracellular Space (MAR11824)
   4-hydroxybenzoate [cytosol] => 4-hydroxybenzoate [extracellular]

3357. Transport of Succinic Semialdehyde, Mitochondrial (MAR11825)
   succinate semialdehyde [mitochondria] => succinate semialdehyde [cytosol] Closed in the default model.

3358. Transport of Succinic Semialdehyde, Extracellular Space (MAR11826), EC 3.1.2.2
   succinate semialdehyde [cytosol] => succinate semialdehyde [extracellular] Closed in the default model.

3359. Transport of 15(R)-HEPE, Endoplasmatic Reticulum, Active Transport (MAR11828)
   15(R)-HEPE [endoplasmic reticulum] + ATP [endoplasmic reticulum] + H2O [endoplasmic reticulum] => 15(R)-HEPE [cytosol] + ADP [endoplasmic reticulum] + H+ [endoplasmic reticulum] + Pi [endoplasmic reticulum]
   Evidence: PMID 24653705, 9831619, 5555776, 23104810 Closed in the default model.

3360. Transport of 15(R)-HEPE, Extracellular Space, Active Transport (MAR11829), EC 3.1.2.2
   15(R)-HEPE [cytosol] + ATP [cytosol] + H2O [cytosol] => ADP [cytosol] + H+ [cytosol] + Pi [cytosol] + 15(R)-HEPE [extracellular]
   Evidence: PMID 24653705, 9831619, 5555776, 23104810

3361. Transport of Succinic Semialdehyde, Mitochondrial (MAR11831)
   ecgonine-methyl ester [endoplasmic reticulum] <=> ecgonine-methyl ester [cytosol]

3362. Transport of Succinic Semialdehyde, Extracellular Space (MAR11832)
   ecgonine-methyl ester [cytosol] <=> ecgonine-methyl ester [extracellular]

3363. Transport of 12 Hydroxy Arachidonic Acid, Endoplasmatic Reticulum, Active Transport (MAR11834)
   12-hydroxy-arachidonate [endoplasmic reticulum] + ATP [endoplasmic reticulum] + H2O [endoplasmic reticulum] => ADP [endoplasmic reticulum] + H+ [endoplasmic reticulum] + Pi [endoplasmic reticulum] + 12-hydroxy-arachidonate [cytosol]
   Evidence: PMID 9831619, 5555776, 23104810

3364. Transport of 12 Hydroxy Arachidonic Acid, Extracellular Space, Active Transport (MAR11835)
   ATP [cytosol] + H2O [cytosol] + 12-hydroxy-arachidonate [cytosol] => ADP [cytosol] + H+ [cytosol] + Pi [cytosol] + 12-hydroxy-arachidonate [extracellular]
   Evidence: PMID 9831619, 5555776, 23104810

3365. Transport of 18 Hydroxy Arachidonic Acid, Endoplasmatic Reticulum, Active Transport (MAR11837)
   18-hydroxy-arachidonate [endoplasmic reticulum] + ATP [endoplasmic reticulum] + H2O [endoplasmic reticulum] => ADP [endoplasmic reticulum] + H+ [endoplasmic reticulum] + Pi [endoplasmic reticulum] + 18-hydroxy-arachidonate [cytosol]
   Evidence: PMID 9831619, 5555776, 23104810

3366. Transport of 18 Hydroxy Arachidonic Acid, Extracellular Space, Active Transport (MAR11838)
   ATP [cytosol] + H2O [cytosol] + 18-hydroxy-arachidonate [cytosol] => ADP [cytosol] + H+ [cytosol] + Pi [cytosol] + 18-hydroxy-arachidonate [extracellular]
   Evidence: PMID 9831619, 5555776, 23104810

3367. Transport of Squalene, Endoplasmatic Reticulum, within Chylomicron (MAR11840)
   squalene [endoplasmic reticulum] => squalene [cytosol]
   Evidence: PMID 10998465
   MetaNetX MNXR104530 Closed in the default model.

3368. Transport of Squalene, Extracellular Space, within Chylomicron (MAR11841)
   squalene [cytosol] => squalene [extracellular]
   Evidence: PMID 10998465

3369. Transport of 5-Guanidino-2-Oxopentanoic Acid, Peroxisomal (MAR11845)
   5-guanidino-2-oxopentanoate [peroxisome] <=> 5-guanidino-2-oxopentanoate [cytosol]

3370. Transport of 5-Guanidino-2-Oxopentanoic Acid, Extracellular (MAR11846)
   5-guanidino-2-oxopentanoate [cytosol] <=> 5-guanidino-2-oxopentanoate [extracellular]

3371. Transport of 3Beta-Hydroxyandrost-5-En-17-One (MAR11849)
   ATP [cytosol] + dehydroepiandrosterone [cytosol] + H2O [cytosol] => ADP [cytosol] + H+ [cytosol] + Pi [cytosol] + dehydroepiandrosterone [extracellular]
   Evidence: PMID 15448171

3372. Transport of 16Alpha-Hydroxydehydroepiandrosterone, Endoplasmatic Reticulum (MAR11851)
   16alpha-hydroxydehydroepiandrosterone [endoplasmic reticulum] + ATP [cytosol] + H2O [cytosol] => ADP [cytosol] + H+ [cytosol] + Pi [cytosol] + 16alpha-hydroxydehydroepiandrosterone [cytosol]
   Evidence: PMID 15290871 Closed in the default model.

3373. Transport of 16Alpha-Hydroxydehydroepiandrosterone, Extracellular (MAR11758)
   ATP [cytosol] + H2O [cytosol] + 16alpha-hydroxydehydroepiandrosterone [cytosol] => ADP [cytosol] + H+ [cytosol] + Pi [cytosol] + 16alpha-hydroxydehydroepiandrosterone [extracellular]
   Genes: ABCB1
   Evidence: PMID 15290871 Closed in the default model.

3374. Transport of 5Alpha-Androstane-3, 17-Dione, Endoplasmatic Reticulum (MAR11854)
   5alpha-androstane-3,17-dione [endoplasmic reticulum] + ATP [cytosol] + H2O [cytosol] => 5alpha-androstane-3,17-dione [cytosol] + ADP [cytosol] + H+ [cytosol] + Pi [cytosol]
   Evidence: PMID 15290871

3375. Transport of 5Alpha-Androstane-3, 17-Dione, Extracellular (MAR11760)
   5alpha-androstane-3,17-dione [cytosol] + ATP [cytosol] + H2O [cytosol] => ADP [cytosol] + H+ [cytosol] + Pi [cytosol] + 5alpha-androstane-3,17-dione [extracellular]
   Genes: ABCB1
   Evidence: PMID 15290871

3376. Transport of Estrone, Extracellular (MAR11857)
   ATP [cytosol] + estrone [cytosol] + H2O [cytosol] => ADP [cytosol] + H+ [cytosol] + Pi [cytosol] + estrone [extracellular]
   Evidence: PMID 15290871, 11105986

3377. Transport of 2-Hydroxyestrone, Extracellular (MAR11859)
   2-hydroxyestrone [cytosol] + ATP [cytosol] + H2O [cytosol] => ADP [cytosol] + H+ [cytosol] + Pi [cytosol] + 2-hydroxyestrone [extracellular]
   Evidence: PMID 15290871, 11105986

3378. Transport of Cholesterol-Ester-Palm, Endoplasmatic Reticulum, within Lipoproteins (MAR11872)
   cholesterol-ester-palm [endoplasmic reticulum] => cholesterol-ester-palm [cytosol]
   Evidence: PMID 10998465 Closed in the default model.

3379. Transport of Cholesterol-Ester-Palm, Extracellular Space, within Lipoproteins (MAR11873)
   cholesterol-ester-palm [cytosol] => cholesterol-ester-palm [extracellular]
   Evidence: PMID 10998465 Closed in the default model.

3380. Transport of (24S)-24-Hydroxycholesterol, Endoplasmatic Reticulum, within Lipoproteins (MAR11877)
   24-hydroxycholesterol [endoplasmic reticulum] => 24-hydroxycholesterol [cytosol]
   Evidence: PMID 10998465 Closed in the default model.

3381. Transport of (24S)-24-Hydroxycholesterol, Extracellular Space, within Lipoproteins (MAR11878)
   24-hydroxycholesterol [cytosol] => 24-hydroxycholesterol [extracellular]
   Evidence: PMID 10998465

3382. Transport of 25-Hydroxycholesterol, Endoplasmatic Reticulum, within Lipoproteins (MAR11882)
   25-hydroxycholesterol [endoplasmic reticulum] => 25-hydroxycholesterol [cytosol]
   Evidence: PMID 10998465

3383. Transport of 25-Hydroxycholesterol, Extracellular Space, within Lipoproteins (MAR11883)
   25-hydroxycholesterol [cytosol] => 25-hydroxycholesterol [extracellular]
   Evidence: PMID 10998465

3384. Transport of Desmosterol, Endoplasmatic Reticulum, within Lipoproteins (MAR11885)
   desmosterol [endoplasmic reticulum] => desmosterol [cytosol]
   Evidence: PMID 10998465

3385. Transport of Desmosterol, Extracellular Space, within Lipoproteins (MAR11886)
   desmosterol [cytosol] => desmosterol [extracellular]
   Evidence: PMID 10998465

3386. Transport of 3-Iodo-L-Tyrosine (MAR11890)
   3-iodo-L-tyrosine [cytosol] + Na+ [extracellular] <=> Na+ [cytosol] + 3-iodo-L-tyrosine [extracellular]

3387. Transport of 3, 5-Diiodo-L-Tyrosine (MAR11892)
   3,5-diiodo-L-tyrosine [cytosol] + Na+ [extracellular] <=> Na+ [cytosol] + 3,5-diiodo-L-tyrosine [extracellular]

3388. Transport of 13-Cis-Retinoate (MAR11894)
   13-cis-retinoate [cytosol] <=> 13-cis-retinoate [extracellular]

3389. Transport of 9-Cis-Retinoate (MAR11896)
   9-cis-retinoate [cytosol] <=> 9-cis-retinoate [extracellular]

3390. 2, 5-Dihydroxybenzoate Diffusion, Cytosol (MAR11900)
   2,5-dihydroxybenzoate [cytosol] <=> 2,5-dihydroxybenzoate [extracellular]

3391. Formyl-N-Acetyl-5-Methoxykynurenamine Diffusion, Cytosol (MAR11903)
   formyl-N-acetyl-5-methoxykynurenamine [cytosol] <=> formyl-N-acetyl-5-methoxykynurenamine [extracellular]

3392. Peroxynitrite Diffusion, Cytosol (MAR11905)
   peroxynitrite [cytosol] <=> peroxynitrite [extracellular]
   Evidence: PMID 19267456

3393. Transport of HomocysteineThiolactone (MAR11913)
   homocysteine-thiolactone [cytosol] <=> homocysteine-thiolactone [extracellular]
   Evidence: PMID 22406444

3394. Transport (ATP-Dependent) into Extracellular Space (MAR11915)
   ATP [cytosol] + gamma-glutamyl-cysteine [cytosol] + H2O [cytosol] => ADP [cytosol] + H+ [cytosol] + Pi [cytosol] + gamma-glutamyl-cysteine [extracellular]
   Evidence: PMID 12897433

3395. Melatonin Diffusion, Cytosol (MAR11919)
   melatonin [cytosol] => melatonin [extracellular]
   Evidence: PMID 15649735

3396. 6-Hydroxymelatonin Diffusion, Cytosol (MAR11921)
   6-hydroxymelatonin [cytosol] => 6-hydroxymelatonin [extracellular]

3397. Assumed Passive Diffusion into Extracellular Space (MAR11924)
   picolinic acid [cytosol] <=> picolinic acid [extracellular]

3398. Assumed Passive Diffusion into Extracellular Space (MAR11928)
   uroporphyrin I [cytosol] <=> uroporphyrin I [extracellular]

3399. Assumed Passive Diffusion into Extracellular Space (MAR11931)
   porphobilinogen [cytosol] <=> porphobilinogen [extracellular]

3400. Assumed Passive Diffusion into Extracellular Space (MAR11935)
   propane-1,2-diol [cytosol] <=> propane-1,2-diol [extracellular]

3401. Assumed Passive Diffusion into Extracellular Space (MAR11937)
   S-adenosylmethioninamine [cytosol] => S-adenosylmethioninamine [extracellular]
   Evidence: PMID 12031851 Closed in the default model.

3402. Assumed Passive Diffusion into Extracellular Space (MAR11939)
   L-xylulose [cytosol] <=> L-xylulose [extracellular]

3403. Assumed Passive Diffusion into Extracellular Space (MAR11941)
   D-xylulose [cytosol] <=> D-xylulose [extracellular]

3404. Assumed Passive Diffusion into Extracellular Space (MAR11943)
   D-gluconic acid [cytosol] <=> D-gluconic acid [extracellular]

3405. Assumed Passive Diffusion into Extracellular Space (MAR11944)
   malonic-dialdehyde [cytosol] <=> malonic-dialdehyde [extracellular]
   Evidence: PMID 7132582

3406. Assumed Passive Diffusion into Extracellular Space (MAR11950)
   imidazole-4-acetate [extracellular] <=> imidazole-4-acetate [cytosol]

3407. Passive Diffusion into Extracellular Space (MAR11958)
   sphinganine [extracellular] <=> sphinganine [cytosol]
   Evidence: PMID 16009329, 25133174

3408. MAR08737
   sphinganine [cytosol] => sphinganine [endoplasmic reticulum]
   MetaNetX MNXR104483 Closed in the default model.

3409. Assumed Passive Diffusion into Extracellular Space (MAR11963)
   2-arachidonoylglycerol [cytosol] <=> 2-arachidonoylglycerol [extracellular]
   Evidence: PMID 16808043, 25817877

3410. Transport (ATP-Dependent) into Extracellular Space (MAR11968)
   12,13-hydroxyoctadec-9(z)-enoate [cytosol] + ATP [cytosol] + H2O [cytosol] => ADP [cytosol] + H+ [cytosol] + Pi [cytosol] + 12,13-hydroxyoctadec-9(z)-enoate [extracellular]
   Evidence: PMID 9831619, 5555776, 23104810

3411. Transport (ATP-Dependent) into Extracellular Space (MAR11970)
   9,10-hydroxyoctadec-12(Z)-enoate [cytosol] + ATP [cytosol] + H2O [cytosol] => ADP [cytosol] + H+ [cytosol] + Pi [cytosol] + 9,10-hydroxyoctadec-12(Z)-enoate [extracellular]
   Evidence: PMID 9831619, 5555776, 23104810

3412. Transport to Extracellular Space (MAR11973)
   fructose-1,6-bisphosphate [cytosol] <=> fructose-1,6-bisphosphate [extracellular]

3413. Transport of Cocaine (MAR11976)
   cocaine [extracellular] <=> cocaine [cytosol]

3414. Transport of Cocaine, Endoplasmic Reticulum (MAR11977)
   cocaine [cytosol] <=> cocaine [endoplasmic reticulum]

3415. Transport of 5-Amino-2-Oxopentanoic Acid, Peroxisome (MAR11980)
   5-amino-2-oxopentanoic acid [peroxisome] <=> 5-amino-2-oxopentanoic acid [cytosol]

3416. Transport of 5-Amino-2-Oxopentanoic Acid, Extracellular (MAR11979)
   5-amino-2-oxopentanoic acid [cytosol] <=> 5-amino-2-oxopentanoic acid [extracellular]

3417. Transport of Lanosterol, Endoplasmic Reticulum (MAR11981)
   lanosterol [endoplasmic reticulum] => lanosterol [cytosol]

3418. Transport of Lanosterol (MAR11972)
   lanosterol [cytosol] => lanosterol [extracellular]
   Evidence: PMID 10998465
   MetaNetX MNXR101014

3419. Dopamine 4-0-Sulfate Transport (Diffusion) (MAR12006)
   Dopamine 4-O-Sulphate [cytosol] => Dopamine 4-O-Sulphate [extracellular]
   Evidence: PMID 23826355

3420. Dopamine 4-O-Glucuronide Transport (MAR12008), EC 3.6.3.44
   ATP [cytosol] + H2O [cytosol] + Dopamine-4-O-Glucuronide [cytosol] => ADP [cytosol] + H+ [cytosol] + Pi [cytosol] + Dopamine-4-O-Glucuronide [extracellular]
   Genes: ABCC1 Closed in the default model.

3421. Dopamine 3-O-Glucuronide Transport (MAR12010), EC 3.6.3.44
   ATP [cytosol] + H2O [cytosol] + Dopamine-3-O-Glucuronide [cytosol] => ADP [cytosol] + H+ [cytosol] + Pi [cytosol] + Dopamine-3-O-Glucuronide [extracellular]
   Genes: ABCC1
   Evidence: PMID 8640791 Closed in the default model.

3422. Transport of 5-S-Glutathionyl-L-Dopa (MAR12013), EC 3.6.3.44
   5-S-glutathionyl-L-dopa [cytosol] + ATP [cytosol] + H2O [cytosol] => ADP [cytosol] + H+ [cytosol] + Pi [cytosol] + 5-S-glutathionyl-L-dopa [extracellular]
   Genes: RALBP1 or ABCC1
   Evidence: PMID 9164836 Closed in the default model.

3423. Transport of 5-S-Cysteinyldopa (MAR12016)
   5-S-cysteinyldopa [cytosol] => 5-S-cysteinyldopa [extracellular] Closed in the default model.

3424. Transport of 4-S-Glutathionyl-5, 6-Dihydroxyindoline (MAR12025)
   ATP [cytosol] + H2O [cytosol] + 4-S-Glutathionyl-5,6-Dihydroxyindoline [cytosol] => ADP [cytosol] + H+ [cytosol] + Pi [cytosol] + 4-S-Glutathionyl-5,6-Dihydroxyindoline [extracellular] Closed in the default model.

3425. Transport of 5-S-Cysteinyldopamine (MAR12027)
   5-S-Cysteinyldopamine [cytosol] => 5-S-Cysteinyldopamine [extracellular] Closed in the default model.

3426. Transport of 5-S-Glutathionyl-Dopamine (MAR12029), EC 3.6.3.44
   5-S-glutathionyl-dopamine [cytosol] + ATP [cytosol] + H2O [cytosol] => ADP [cytosol] + H+ [cytosol] + Pi [cytosol] + 5-S-glutathionyl-dopamine [extracellular]
   Genes: RALBP1 or ABCC1 Closed in the default model.

3427. Transport of 6, 7-Dihydroxy-1, 2, 3, 4-Tetrahydroisoquinoline (MAR12031)
   6,7-dihydroxy-1,2,3,4-tetrahydroisoquinoline [cytosol] <=> 6,7-dihydroxy-1,2,3,4-tetrahydroisoquinoline [extracellular]
   Evidence: PMID 8420138

3428. Transport of 6, 7-Dihydroxy-1, 2, 3, 4-Tetrahydroisoquinoline (MAR12033)
   1,2-dehydrosalsolinol [cytosol] => 1,2-dehydrosalsolinol [extracellular]
   Evidence: PMID 8420138 Closed in the default model.

3429. Ganglioside Ga1 (Asialo Gm1) Endocytosis (MAR12045)
   GA1 [extracellular] => GA1 [lysosome]